One subsystem of AGORA2 Escherichia coli KTE220, a genome-scale metabolic model of Escherichia coli KTE220, version 2.01: 23 reactions and 22 genes.

1. Carbamoyl-Phosphate Synthase (Glutamine-Hydrolysing), EC 6.3.5.5
   2 ATP + L-glutamine + Water + Bicarbonate → 2 ADP + Carbamoyl phosphate + L-glutamate + 2 proton + hydrogenphosphate  (cytosol)
   Genes: 1181766.3.4650_4.peg or 1181766.3.4651_1.peg

2. aspartate carbamoyltransferase, EC 2.1.3.2
   L-aspartate + Carbamoyl phosphate → N-Carbamoyl-L-aspartate + proton + hydrogenphosphate  (cytosol)
   Genes: 1181766.3.4417_5.peg

3. Dihydroorotase, EC 3.5.2.3
   (S)-dihydroorotate + Water ⇌ N-Carbamoyl-L-aspartate + proton  (cytosol)
   Genes: 1181766.3.869_6.peg

4. CTP Synthase (Glutamine), EC 6.3.4.2
   ATP + L-glutamine + Water + UTP → ADP + CTP + L-glutamate + 2 proton + hydrogenphosphate  (cytosol)
   Genes: 1181766.3.2696_19.peg

5. dihydoorotic acid dehydrogenase (quinone8), EC 1.3.5.2
   (S)-dihydroorotate + Ubiquinone-8 → Orotate + Ubiquinol-8  (cytosol)
   Genes: 1181766.3.646_7.peg

6. Orotidine-5-phosphate pyrophosphate phosphoribosyltransferase, EC 2.4.2.10
   Orotate + 5-Phospho-alpha-D-ribose 1-diphosphate → Orotidine 5-phosphate + Diphosphate  (cytosol)
   Genes: 1181766.3.3733_13.peg

7. Orotidine-5-Phosphate Decarboxylase, EC 4.1.1.23
   proton + Orotidine 5-phosphate → Carbon dioxide + UMP  (cytosol)
   Genes: 1181766.3.1146_14.peg

8. dihydroorotic acid (menaquinone-8), EC 1.3.5.2
   (S)-dihydroorotate + Menaquinone 8 → Menaquinol 8 + Orotate  (cytosol)
   Genes: 1181766.3.646_7.peg

9. Uridine Kinase (ATP:Uridine), EC 2.7.1.213, 2.7.1.48
   ATP + Uridine → ADP + proton + UMP  (cytosol)
   Genes: A17E_RS13860 or WP_001295424.1 or (WP_000808349.1 or A17E_RS10545)

10. cytidine kinase (dCTP:Cytidine), EC 2.7.1.48
   Cytidine + dCTP → CMP + dCDP + proton  (cytosol)
   Genes: A17E_RS13860 or (A17E_RS10545 or WP_000808349.1)

11. cytidine kinase (dUTP:Cytidine), EC 2.7.1.48
   Cytidine + dUTP → CMP + dUDP + proton  (cytosol)
   Genes: A17E_RS13860 or (WP_000808349.1 or A17E_RS10545)

12. cytidine kinase (dATP:Cytidine), EC 2.7.1.48
   Cytidine + dATP → CMP + dADP + proton  (cytosol)
   Genes: A17E_RS13860 or (WP_000808349.1 or A17E_RS10545)

13. cytidine kinase (dGTP:Cytidine), EC 2.7.1.48
   Cytidine + dGTP → CMP + dGDP + proton  (cytosol)
   Genes: A17E_RS13860 or (A17E_RS10545 or WP_000808349.1)

14. cytidine kinase (dTTP:Cytidine), EC 2.7.1.48
   Cytidine + dTTP → CMP + dTDP + proton  (cytosol)
   Genes: A17E_RS13860 or (A17E_RS10545 or WP_000808349.1)

15. uridine kinase (GTP:Uridine), EC 2.7.1.48
   GTP + Uridine → GDP + proton + UMP  (cytosol)
   Genes: A17E_RS13860 or WP_001295424.1 or (A17E_RS10545 or WP_000808349.1)

16. uridine kinase (ITP:Uridine), EC 2.7.1.48
   ITP(3-) + Uridine → proton + IDP(3-) + UMP  (cytosol)
   Genes: A17E_RS13860 or WP_001295424.1 or (A17E_RS10545 or WP_000808349.1)

17. uridine kinase (UTP:Uridine), EC 2.7.1.48
   Uridine + UTP → proton + UDP + UMP  (cytosol)
   Genes: A17E_RS13860 or (WP_000808349.1 or A17E_RS10545)

18. uridine kinase (dCTP:Uridine), EC 2.7.1.48
   dCTP + Uridine → dCDP + proton + UMP  (cytosol)
   Genes: A17E_RS13860 or (A17E_RS10545 or WP_000808349.1)

19. uridine kinase (dUTP:Uridine), EC 2.7.1.48
   dUTP + Uridine → dUDP + proton + UMP  (cytosol)
   Genes: A17E_RS13860 or (WP_000808349.1 or A17E_RS10545)

20. uridine kinase (dATP:Uridine), EC 2.7.1.48
   dATP + Uridine → dADP + proton + UMP  (cytosol)
   Genes: A17E_RS13860 or (A17E_RS10545 or WP_000808349.1)

21. uridine kinase (dGTP:Uridine), EC 2.7.1.48
   dGTP + Uridine → dGDP + proton + UMP  (cytosol)
   Genes: A17E_RS13860 or (WP_000808349.1 or A17E_RS10545)

22. uridine kinase (dTTP:Uridine), EC 2.7.1.48
   dTTP + Uridine → dTDP + proton + UMP  (cytosol)
   Genes: A17E_RS13860 or (WP_000808349.1 or A17E_RS10545)

23. yUMP synthetase, EC 4.2.1.70
   alpha-D-Ribose 5-phosphate + uracil ⇌ Water + Pseudouridine 5-phosphate  (cytosol)
   Genes: (A17E_RS08140 and A17E_RS12575) or ((WP_000079112.1 or A17E_RS11370) and A17E_RS18885 and A17E_RS18000 and A17E_RS13305 and (WP_000846350.1 or A17E_RS19130) and A17E_RS01220)

Subsystem: Pyrimidine synthesis